A KEGG organism pathway
Organism: Candidatus Blochmannia ocreatus (nom. nud.) (Prokaryotes > Bacteria > Enterobacteria > Blochmanniella)
Genes are placed on KEGG's reference pathway by orthology. The organism may not use every step.

Reaction sequence 1:
(1) ADP => dADP. dADP + Thioredoxin disulfide + H2O <=> Thioredoxin + ADP (R02017, EC 1.17.4.1). Catalysed by ribonucleoside-diphosphate reductase alpha chain: nrdA (M9405_02320); ribonucleoside-diphosphate reductase beta chain: nrdB (M9405_02325).
(2) dADP <=> dATP. ATP + dADP <=> ADP + dATP (R01137, EC 2.7.4.6). Catalysed by nucleoside-diphosphate kinase: ndk (M9405_02600).
(3) New starting compound: GDP => dGDP. dGDP + Thioredoxin disulfide + H2O <=> GDP + Thioredoxin (R02019, EC 1.17.4.1). Catalysed by ribonucleoside-diphosphate reductase alpha chain: nrdA; ribonucleoside-diphosphate reductase beta chain: nrdB.
(4) dGDP <=> dGTP. ATP + dGDP <=> ADP + dGTP (R01857, EC 2.7.4.6). Catalysed by nucleoside-diphosphate kinase: ndk.
(5) New starting compound: CDP => dCDP. dCDP + Thioredoxin disulfide + H2O <=> Thioredoxin + CDP (R02024, EC 1.17.4.1). Catalysed by ribonucleoside-diphosphate reductase alpha chain: nrdA; ribonucleoside-diphosphate reductase beta chain: nrdB.
(6) dCDP <=> dCTP. ATP + dCDP <=> ADP + dCTP (R02326, EC 2.7.4.6). Catalysed by nucleoside-diphosphate kinase: ndk.
(7) New starting compound: UDP <=> dUDP. dUDP + Thioredoxin disulfide + H2O <=> Thioredoxin + UDP (R02018, EC 1.17.4.1). Catalysed by ribonucleoside-diphosphate reductase alpha chain: nrdA; ribonucleoside-diphosphate reductase beta chain: nrdB.
(8) dUDP <=> dUTP. ATP + dUDP <=> ADP + dUTP (R02331, EC 2.7.4.6). Catalysed by nucleoside-diphosphate kinase: ndk.

Reaction sequence 2:
(1) IMP => Xanthosine 5'-phosphate. IMP + NAD+ + H2O <=> Xanthosine 5'-phosphate + NADH + H+ (R01130, EC 1.1.1.205). Catalysed by IMP dehydrogenase: guaB (M9405_02570).
(2) Xanthosine 5'-phosphate => GMP. ATP + Xanthosine 5'-phosphate + Ammonia <=> AMP + Diphosphate + GMP (R01230, EC 6.3.5.2). Catalysed by GMP synthase (glutamine-hydrolysing): guaA (M9405_02565). Alternatively: ATP + Xanthosine 5'-phosphate + L-Glutamine + H2O <=> AMP + Diphosphate + GMP + L-Glutamate (R01231, EC 6.3.5.2). Catalysed by GMP synthase (glutamine-hydrolysing): guaA.
(3) GMP <=> GDP. ATP + GMP <=> ADP + GDP (R00332, EC 2.7.4.8). Catalysed by guanylate kinase: gmk (M9405_03030).
(4) GDP <=> GTP. ATP + GDP <=> ADP + GTP (R00330, EC 2.7.4.6). Catalysed by nucleoside-diphosphate kinase: ndk.

Reaction sequence 3:
(1) UMP <=> UDP. ATP + UMP <=> ADP + UDP (R00158, EC 2.7.4.22). Catalysed by uridylate kinase: pyrH (M9405_01270).
(2) UDP <=> UTP. ATP + UDP <=> ADP + UTP (R00156, EC 2.7.4.6). Catalysed by nucleoside-diphosphate kinase: ndk.
(3) UTP => CTP. ATP + UTP + Ammonia <=> ADP + Orthophosphate + CTP (R00571, EC 6.3.4.2). Catalysed by CTP synthase: M9405_00690. Alternatively: ATP + UTP + L-Glutamine + H2O <=> ADP + Orthophosphate + CTP + L-Glutamate (R00573, EC 6.3.4.2). Catalysed by CTP synthase: M9405_00690.
(4) CTP <=> CDP. ATP + CDP <=> ADP + CTP (R00570, EC 2.7.4.6). Catalysed by nucleoside-diphosphate kinase: ndk.

Reaction sequence 4:
(1) IMP => N6-(1,2-Dicarboxyethyl)-AMP. GTP + IMP + L-Aspartate <=> GDP + Orthophosphate + N6-(1,2-Dicarboxyethyl)-AMP (R01135, EC 6.3.4.4). Catalysed by adenylosuccinate synthase: M9405_00310.
(2) N6-(1,2-Dicarboxyethyl)-AMP => AMP. N6-(1,2-Dicarboxyethyl)-AMP <=> Fumarate + AMP (R01083, EC 4.3.2.2). Catalysed by adenylosuccinate lyase: purB (M9405_01900).
(3) AMP <=> ADP. ATP + AMP <=> 2 ADP (R00127, EC 2.7.4.3). Catalysed by adenylate kinase: adk (M9405_01410).
(4) ADP <=> ATP. ATP + NDP <=> ADP + Nucleoside triphosphate (R00331, EC 2.7.4.6). Catalysed by nucleoside-diphosphate kinase: ndk.

Reaction sequence 5 (genes listed for only part of it):
(1) UDP <=> dUDP. Reaction R02018 (nrdA, nrdB), as in step 7 of reaction sequence 1.
(2) dUDP <=> dUTP. Reaction R02331 (ndk), as in step 8 of reaction sequence 1.
(3) dUTP => dUMP. dUTP + H2O <=> dUMP + Diphosphate (R02100, EC 3.6.1.23). Catalysed by dUTP diphosphatase: dut (M9405_03015).
(4) dUMP => dTMP. Reaction R02101 or R06613. No gene is listed for this step.
(5) dTMP => dTDP. ATP + dTMP <=> ADP + dTDP (R02094, EC 2.7.4.9). Catalysed by dTMP kinase: tmk (M9405_01940).
(6) dTDP <=> dTTP. ATP + dTDP <=> ADP + dTTP (R02093, EC 2.7.4.6). Catalysed by nucleoside-diphosphate kinase: ndk.

Further reactions:
  Adenine <=> AMP. AMP + Diphosphate <=> Adenine + 5-Phospho-alpha-D-ribose 1-diphosphate (R00190, EC 2.4.2.7). Catalysed by adenine phosphoribosyltransferase: apt (M9405_01400).
  dGMP <=> dGDP. ATP + dGMP <=> ADP + dGDP (R02090, EC 2.7.4.8). Catalysed by guanylate kinase: gmk.
  Uracil => UMP. UMP + Diphosphate <=> Uracil + 5-Phospho-alpha-D-ribose 1-diphosphate (R00966, EC 2.4.2.9). Catalysed by uracil phosphoribosyltransferase: upp (M9405_02530).
  Uridine <=> Uracil. Uridine + Orthophosphate <=> Uracil + alpha-D-Ribose 1-phosphate (R01876, EC 2.4.2.3). Catalysed by uridine phosphorylase: udp (M9405_03080).
  CMP <=> CDP. ATP + CMP <=> ADP + CDP (R00512, EC 2.7.4.25). Catalysed by CMP/dCMP kinase: cmk (M9405_01830).
  dUMP => dUDP. ATP + dUMP <=> ADP + dUDP (R02098, EC 2.7.4.9). Catalysed by dTMP kinase: tmk.
  Deoxyuridine => dUMP. ATP + Deoxyuridine <=> ADP + dUMP (R02099, EC 2.7.1.21). Catalysed by thymidine kinase: M9405_02090.
  dCMP <=> dCDP. ATP + dCMP <=> ADP + dCDP (R01665, EC 2.7.4.25). Catalysed by CMP/dCMP kinase: cmk.
  Thymidine => dTMP. ATP + Thymidine <=> ADP + dTMP (R01567, EC 2.7.1.21). Catalysed by thymidine kinase: M9405_02090.
  dIDP <=> dITP. ATP + dIDP <=> ADP + dITP (R03530, EC 2.7.4.6). Catalysed by nucleoside-diphosphate kinase: ndk.
  IDP <=> ITP. ATP + IDP <=> ADP + ITP (R00722, EC 2.7.4.6). Catalysed by nucleoside-diphosphate kinase: ndk.
  dAMP <=> dADP. ATP + dAMP <=> ADP + dADP (R01547, EC 2.7.4.3). Catalysed by adenylate kinase: adk.

Name of this pathway: Nucleotide metabolism - Candidatus Blochmannia ocreatus (nom. nud.)
KEGG pathway bocr01232
Class: Pathway map

Modules complete in this genome:
  Adenine ribonucleotide biosynthesis, IMP => ADP,ATP (M00049)
  Guanine ribonucleotide biosynthesis, IMP => GDP,GTP (M00050)
  Pyrimidine ribonucleotide biosynthesis, UMP => UDP/UTP,CDP/CTP (M00052)
  Deoxyribonucleotide biosynthesis, ADP/GDP/CDP/UDP => dATP/dGTP/dCTP/dUTP (M00053)
